One subsystem of SRR9275402.asm1 (Gibbons-Lab/2021_microbiome_course_data), a genome-scale metabolic model of an organism or community that the file does not name: 6 reactions and 4 genes.
The model file names no subsystems; reactions are grouped by the subsystem or pathway that their identifiers have in BiGG, VMH, KEGG or MetaCyc, so a group may be only a fragment of its pathway.

reaction | equation | compartment | EC | gene rule | PMID
Deamino-NAD+ nucleotidohydrolase | Deamino-NAD+ + H2O → AMP + 2 H+ + Nicotinate D-ribonucleotide | cytosol | 3.6.1.22, 3.6.1.9 | k141_331_54 | -
5'-nucleotidase | H2O + Nicotinate D-ribonucleotide → Nicotinate D-ribonucleoside + Phosphate | cytosol | 3.1.3.-, 3.1.3.5 | k141_372_175 | -
Nicotinate-mononucleotide adenylyltransferase | ATP + Deamino-NAD+ + L-Glutamine + H2O → AMP + L-Glutamate + H+ + NAD+ + Diphosphate | cytosol | 6.3.5.1 | k141_186_25 | -
Nicotinamide ribonucleotide phosphohydrolase | H2O + NMN → Phosphate + N Ribosylnicotinamide | cytosol | 3.1.3.-, 3.1.3.5 | k141_372_175 | -
Purine nucleoside phosphorylase | Phosphate + N Ribosylnicotinamide ⇌ H+ + Nicotinamide + Alpha-D-Ribose 1-phosphate | cytosol | 2.4.2.1 | k141_221_13 | -
Nucleotide phosphatase | H+ + Nicotinate + Alpha-D-Ribose 1-phosphate → Nicotinate D-ribonucleoside + Phosphate | cytosol | 2.4.2.1 | k141_221_13 | -

Genes: k141_331_54, k141_186_25, k141_372_175, k141_221_13

Subsystem: NAD Metabolism